. (ModelSEED/MicrobiomeNotebooks), a genome-scale metabolic model of Clostridium sp. ATCC 29733: subsystems with one or two reactions
The model file names no subsystems; reactions are grouped by the subsystem or pathway that their identifiers have in BiGG, VMH, KEGG or MetaCyc, so a group may be only a fragment of its pathway.

methylglyoxal degradation VI
1. (R)-Propane-1,2-diol:NAD+ oxidoreductase (rxn02209_c0), EC 1.1.1.77
   NAD + (R)-1,2-Propanediol ⇌ NADH + H+ + D-Lactaldehyde  (cytosol)
   Genes: LBOGMJ_06120

S-adenosyl-L-methionine cycle I
1. S-ribosylhomocysteine lyase (rxn05958_c0), EC 4.4.1.21
   S-Ribosylhomocysteine → Homocysteine + 4-5-dihydroxy-2-3-pentanedione  (cytosol)
   Genes: LBOGMJ_07735

Benzoate degradation
1. Catechol:oxygen 2,3-oxidoreductase(decyclizing) (rxn00587_c0), EC 1.13.11.2
   O2 + Catechol → H+ + 2-Hydroxymuconic semialdehyde  (cytosol)
   Genes: LBOGMJ_08380 or LBOGMJ_14285
2. 4-Carboxymuconolactone carboxy-lyase (rxn02483_c0), EC 4.1.1.44
   H+ + 4-Carboxymuconolactone → CO2 + 3-oxoadipate-enol-lactone  (cytosol)
   Genes: LBOGMJ_06070 or LBOGMJ_11675

(aminomethyl)phosphonate degradation
1. diphosphate phosphohydrolase (rxn00001_c0), EC 3.6.1.1
   H2O + PPi → 2 Phosphate + H+  (cytosol)
   Genes: LBOGMJ_01690

Taurine and hypotaurine metabolism
1. ATP:acetate phosphotransferase (rxn00225_c0), EC 2.7.2.1, 2.7.2.15
   ATP + Acetate ⇌ ADP + Acetylphosphate  (cytosol)
   Genes: LBOGMJ_05985
2. acetyl-phosphate:sulfite S-acetyltransferase (acyl-phosphate hydrolysing, 2-oxoethyl-forming) (rxn03923_c0), EC 2.3.3.15
   Sulfite + Acetylphosphate → Phosphate + Sulfoacetaldehyde  (cytosol)

Phenylalanine metabolism
1. acetaldehyde:NAD+ oxidoreductase (CoA-acetylating) (rxn00171_c0), EC 1.2.1.10
   NAD + CoA + Acetaldehyde ⇌ NADH + Acetyl-CoA + H+  (cytosol)
   Genes: LBOGMJ_03725 or LBOGMJ_03725 or LBOGMJ_10545
2. L-Phenylalanine:2-oxoglutarate aminotransferase (rxn00493_c0), EC 2.6.1.1, 2.6.1.5, 2.6.1.57
   2-Oxoglutarate + L-Phenylalanine ⇌ L-Glutamate + Phenylpyruvate  (cytosol)
   Genes: LBOGMJ_02390 or LBOGMJ_05625 or LBOGMJ_07500 or LBOGMJ_08525

L-lysine biosynthesis I
1. L-Aspartate-4-semialdehyde hydro-lyase (adding pyruvate and cyclizing) (rxn01644_c0), EC 4.2.1.52
   Pyruvate + L-Aspartate4-semialdehyde → 2 H2O + H+ + Dihydrodipicolinate  (cytosol)
   Genes: LBOGMJ_03815

superpathway of phospholipid biosynthesis I (bacteria)
1. acyl-CoA:sn-glycerol-3-phosphate 1-O-acyltransferase (rxn10204_c0), EC 2.3.1.15
   Glycerol-3-phosphate + strcoa → CoA + 1-octadecanoyl-sn-glycerol 3-phosphate  (cytosol)
   Genes: LBOGMJ_12535 or LBOGMJ_12535

Carbon fixation in photosynthetic organisms
1. Sedoheptulose 1,7-bisphosphate D-glyceraldehyde-3-phosphate-lyase (rxn01334_c0), EC 4.1.2.-, 4.1.2.13
   Sedoheptulose 1,7-bisphosphate ⇌ Glycerone-phosphate + D-Erythrose4-phosphate  (cytosol)
   Genes: LBOGMJ_08485
2. D-Fructose 6-phosphate:D-glyceraldehyde-3-phosphate glycolaldehyde transferase (rxn00785_c0), EC 2.2.1.1
   D-fructose-6-phosphate + Glyceraldehyde3-phosphate ⇌ D-Xylulose5-phosphate + D-Erythrose4-phosphate  (cytosol)
   Genes: LBOGMJ_03180 or LBOGMJ_03175

C5-Branched dibasic acid metabolism
1. L-threo-3-Methylaspartate ammonia-lyase (rxn02625_c0), EC 4.3.1.2
   L-threo-3-Methylaspartate ⇌ NH3 + Mesaconate  (cytosol)
   Genes: LBOGMJ_04205
2. L-threo-3-Methylaspartate carboxy-aminomethylmutase (rxn00195_c0), EC 5.4.99.1
   L-threo-3-Methylaspartate ⇌ L-Glutamate  (cytosol)
   Genes: LBOGMJ_04220 and LBOGMJ_04210

choline-O-sulfate degradation
1. Choline sulfate sulfohydrolase (rxn00756_c0), EC 3.1.6.6
   H2O + Choline sulfate → Sulfate + H+ + Choline  (cytosol)
   Genes: LBOGMJ_08870

Ubiquinone and other terpenoid-quinone biosynthesis
1. L-Tyrosine:2-oxoglutarate aminotransferase (rxn00527_c0), EC 2.6.1.1, 2.6.1.5, 2.6.1.57
   2-Oxoglutarate + L-Tyrosine ⇌ L-Glutamate + p-hydroxyphenylpyruvate  (cytosol)
   Genes: LBOGMJ_02390 or LBOGMJ_05625 or LBOGMJ_07500 or LBOGMJ_08525

rubber biosynthesis
1. Farnesyl diphosphate:Isopentenyl diphosphate farnesyl cistransferase (rxn03843_c0), EC 2.5.1.-
   Isopentenyldiphosphate + Farnesyldiphosphate → PPi + H+ + trans,trans,cis-Geranylgeranyl diphosphate  (cytosol)
   Genes: LBOGMJ_02795

Butanoate metabolism
1. rxn02527 (rxn02527_c0), EC 1.1.1.-
   NADH + H+ + Butanal → NAD + n-Butanol  (cytosol)
   Genes: LBOGMJ_03020 or LBOGMJ_06075
2. Acetoacetate:CoA ligase (AMP-forming) (rxn00988_c0), EC 6.2.1.16
   ATP + CoA + Acetoacetate → PPi + AMP + H+ + Acetoacetyl-CoA  (cytosol)
   Genes: LBOGMJ_07850

glycerol degradation V
1. Phosphoenolpyruvate:glycerone phosphotransferase (rxn00745_c0), EC 2.7.1.121
   Phosphoenolpyruvate + Glycerone ⇌ Pyruvate + Glycerone-phosphate  (cytosol)
   Genes: LBOGMJ_04935

Glutathione metabolism
1. L-cysteinylglycine dipeptidase (rxn00650_c0), EC 3.4.11.1, 3.4.11.2, 3.4.11.23
   H2O + Cys-Gly ⇌ Glycine + L-Cysteine  (cytosol)
   Genes: LBOGMJ_05470 or LBOGMJ_04460 or LBOGMJ_13185

adenosylcobalamin biosynthesis II (aerobic)
1. S-adenosyl-L-methionine:uroporphyrinogen-III C-methyltransferase (rxn05005_c0), EC 2.1.1.107
   S-Adenosyl-L-methionine + UroporphyrinogenIII ⇌ S-Adenosyl-homocysteine + H+ + Precorrin 1  (cytosol)
   Genes: LBOGMJ_08100
2. S-adenosyl-L-methionine:precorrin-1 C-methyltransferase (rxn05006_c0), EC 2.1.1.107
   S-Adenosyl-L-methionine + Precorrin 1 ⇌ S-Adenosyl-homocysteine + Precorrin 2  (cytosol)
   Genes: LBOGMJ_08100

D-Alanine metabolism
1. alanine racemase (rxn00283_c0), EC 5.1.1.1
   L-Alanine ⇌ D-Alanine  (cytosol)
   Genes: LBOGMJ_11575 or LBOGMJ_12940 or LBOGMJ_11150
2. D-AlanineD-Alanine ligase (ADP-forming) (rxn00851_c0), EC 6.3.2.4
   ATP + 2 D-Alanine → ADP + Phosphate + H+ + Ala-Ala  (cytosol)
   Genes: LBOGMJ_08225

ophiobolin F biosynthesis
1. geranylgeranyl-diphosphate:isopentenyl-diphosphate transtransferase (rxn05287_c0), EC 2.5.1.81
   Isopentenyldiphosphate + Geranylgeranyl diphosphate → PPi + H+ + pendp  (cytosol)
   Genes: LBOGMJ_04980

Tryptophan metabolism
1. N-Formyl-L-kynurenine amidohydrolase (rxn01437_c0), EC 3.5.1.9
   H2O + N-Formylkynurenine ⇌ Formate + H+ + L-Kynurenine  (cytosol)
   Genes: LBOGMJ_08515
2. rxn02989 (rxn02989_c0)
   2-Amino-3-carboxymuconate semialdehyde → H2O + Quinolinate  (cytosol)

Sulfur metabolism
1. adenosine 3',5'-bisphosphate,sulfite:oxidized-thioredoxin oxidoreductase (3'-phosphoadenosine-5'-phosphosulfate -forming) (rxn05239_c0), EC 1.8.4.8
   3-phosphoadenylylsulfate + trdrd → Adenosine 3-5-bisphosphate + H+ + Sulfite + trdox  (cytosol)
   Genes: LBOGMJ_01815 or LBOGMJ_03525 or LBOGMJ_05020 or LBOGMJ_06375 or LBOGMJ_08795

phenylmercury acetate degradation
1. Hg:NADP+ oxidoreductase (rxn02021_c0), EC 1.16.1.1
   NADP + Hg ⇌ NADPH + H+ + Hg2+  (cytosol)
   Genes: LBOGMJ_01805

aerobic respiration I (cytochrome c)
1. fumarate reductase complex (i.e. FRD, involved in anaerobic respiration, repressed in aerobic respiration) (rxn09272_c0), EC 1.3.5.1, 1.3.99.1
   Succinate + Ubiquinone-8 → Fumarate + Ubiquinol-8  (cytosol)
   Genes: LBOGMJ_04990

long-chain fatty acid activation
1. acyl-coenzyme A ligase (rxn09449_c0), EC 6.2.1.3
   ATP + CoA + ocdca → PPi + AMP + H+ + strcoa  (cytosol)
   Genes: LBOGMJ_07850
2. acyl-coenzyme A ligase (rxn05736_c0), EC 6.2.1.3
   ATP + CoA + Myristic acid → PPi + AMP + H+ + Myristoyl-CoA  (cytosol)
   Genes: LBOGMJ_07850

Carbon fixation pathways in prokaryotes
1. Succinate:(acceptor) oxidoreductase (rxn00288_c0), EC 1.3.99.1
   FAD + Succinate + H+ → Fumarate + FADH2  (cytosol)
   Genes: LBOGMJ_04990

beta-Alanine metabolism
1. L-aspartate 1-carboxy-lyase (beta-alanine-forming) (rxn00346_c0), EC 4.1.1.11, 4.1.1.15
   L-Aspartate + H+ → CO2 + beta-Alanine  (cytosol)
2. 3-aminopropanal:NAD+ oxidoreductase (rxn00653_c0), EC 1.2.1.-, 1.2.1.19, 1.2.1.3
   NADH + 2 H+ + beta-Alanine ⇌ H2O + NAD + 3-Aminopropanal  (cytosol)
   Genes: LBOGMJ_09730

superpathway of histidine, purine, and pyrimidine biosynthesis
1. (S)-dihydroorotate:quinone oxidoreductase (rxn08335_c0), EC 1.3.3.1, 1.3.5.2
   S-Dihydroorotate + Ubiquinone-8 → Orotate + Ubiquinol-8  (cytosol)
   Genes: LBOGMJ_10300

Lipopolysaccharide biosynthesis
1. (R)-3-Hydroxytetradecanoly-[acyl-carrier-protein]:UDP-N-acetyl-glucosamine 3-O-(3-hydroxytetradecanoyl)transferase (rxn06729_c0), EC 2.3.1.129
   UDP-N-acetylglucosamine + H+ + HMA → UDP-3-O-(beta-hydroxymyristoyl)-N-acetylglucosamine + ACP  (cytosol)
   Genes: LBOGMJ_13210

9-decynoate biosynthesis
1. acyl-[acyl-carrier-protein] synthetase  (n-C10:0) (rxn08021_c0), EC 6.2.1.20
   ATP + Decanoate + ACP → PPi + AMP + H+ + Decanoyl-ACP  (cytosol)
   Genes: LBOGMJ_13210

sedoheptulose bisphosphate bypass
1. ATP:Sedoheptulose 7-phosphate 1-phosphotransferase (rxn01343_c0), EC 2.7.1.11
   ATP + Sedoheptulose7-phosphate → ADP + H+ + Sedoheptulose 1,7-bisphosphate  (cytosol)
   Genes: LBOGMJ_02120 or LBOGMJ_03980

lactate biosynthesis (archaea)
1. RXN-8075 (rxn24594_c0)
   Glyceraldehyde3-phosphate → Phosphate + enolaldehyde  (cytosol)
   Genes: LBOGMJ_07020 or LBOGMJ_10155

S-methyl-5'-thioadenosine degradation III
1. S-methyl-5'-thioadenosine amidohydrolase (rxn16503_c0), EC 3.5.4.31
   H2O + H+ + 5-Methylthioadenosine ⇌ NH3 + 5'-Deoxy-5'-methylthioinosine  (cytosol)
   Genes: LBOGMJ_09230 or LBOGMJ_13005 or LBOGMJ_08065 or LBOGMJ_13005

ATP biosynthesis
1. F(1)-ATPase (rxn08173_c0), EC 3.6.3.14, 7.1.2.2
   ADP [cytosol] + Phosphate [cytosol] + 4 H+ [extracellular] ⇌ H2O [cytosol] + ATP [cytosol] + 3 H+ [cytosol]
   Genes: LBOGMJ_02940 or LBOGMJ_02950 or LBOGMJ_05915 or LBOGMJ_02955 or LBOGMJ_05910 or LBOGMJ_02945 or LBOGMJ_02930 or LBOGMJ_05930 or LBOGMJ_02935 or LBOGMJ_05920 or LBOGMJ_02925 or LBOGMJ_05935 or LBOGMJ_02920 or LBOGMJ_05940

thiamine diphosphate biosynthesis I (E. coli)
1. thiamin phosphate synthase (rxn23043_c0), EC 2.5.1.3
   2 H+ + 4-Amino-2-methyl-5-diphosphomethylpyrimidine + (2R,5Z)-4-methyl-5-[2-(phosphonatooxy)ethylidene]-2,5-dihydro-1,3-thiazole-2-carboxylate → CO2 + PPi + Thiamine phosphate  (cytosol)
   Genes: LBOGMJ_13045

methylerythritol phosphate pathway I
1. [c0] (rxn43581_c0), EC 1.17.7.3
   H2O + 1-Hydroxy-2-methyl-2-butenyl 4-diphosphate + Oxidized-flavodoxins ⇌ 2 H+ + 2-C-methyl-D-erythritol2-4-cyclodiphosphate + Reduced-flavodoxins  (cytosol)
   Genes: LBOGMJ_02815

Entner-Doudoroff pathway III (semi-phosphorylative)
1. RXN-3443 (rxn23850_c0), EC 1.2.1.3
   H2O + NAD + Glyceraldehyde3-phosphate → NADH + 2 H+ + 3-Phosphoglycerate  (cytosol)
   Genes: LBOGMJ_09730

thioredoxin pathway
1. NADPH-thioredoxin reductase (rxn27318_c0), EC 1.8.1.9
   NADP + Red-Thioredoxin ⇌ NADPH + H+ + Ox-Thioredoxin  (cytosol)
   Genes: LBOGMJ_06370 or LBOGMJ_08790 or LBOGMJ_09240

thiazole biosynthesis I (facultative anaerobic bacteria)
1. [c0] (rxn43837_c0)
   C15812 + Adenylated-ThiS-Proteins + 2 Reducedferredoxin → AMP + Sulfur-Carrier-Proteins-ThiI + C-terminal Gly-NH-CH(2)-C(O)SH residue + 2 Oxidizedferredoxin  (cytosol)
   Genes: LBOGMJ_12965

glycogen degradation I
1. maltodextrin phosphorylase (rxn26127_c0), EC 2.4.1.1
   Phosphate + Maltotetraose ⇌ Glucose-1-phosphate + Amylotriose  (cytosol)
   Genes: LBOGMJ_11830

thiazole component of thiamine diphosphate biosynthesis I
1. cysteine:[ThiI sulfur-carrier protein]-L-cysteine sulfurtransferase desulfurase (rxn45692_c0)
   L-Cysteine + Sulfur-Carrier-Proteins-ThiI → L-Alanine + C15812  (cytosol)
   Genes: LBOGMJ_01000 or LBOGMJ_12960

aminopropanol phosphate biosynthesis II
1. L-2-amino-3-oxobutanoate decarboxylation (spontaneous) (rxn02666_c0)
   H+ + L-2-Amino-acetoacetate → CO2 + Aminoacetone  (cytosol)

L-lysine degradation VII
1. RXN-8243 (rxn24718_c0)
   H2O2 + 2-Oxo-6-aminocaproate → H2O + CO2 + 5-Aminopentanoate  (cytosol)

coenzyme M biosynthesis I
1. sulfomethyl thiazolidine synthase (rxn10603_c0)
   Sulfoacetaldehyde + L-Cysteine → 2-(sulfomethyl)thiazolidine-4-carboxylic acid + H2O  (cytosol)
2. coenzyme M synthase (rxn10479_c0)
   sulfoethylcysteine + H2O → NH3 + Pyruvate + CoM  (cytosol)

superpathway of chorismate metabolism
1. GTP 7,8-8,9-dihydrolase (rxn00299_c0), EC 3.5.4.16
   H2O + GTP → Formate + H+ + 7,8-Dihydroneopterin 3'-triphosphate  (cytosol)

Tyrosine metabolism
1. L-tyrosine carboxy-lyase (tyramine-forming) (rxn00529_c0), EC 4.1.1.25, 4.1.1.28
   H+ + L-Tyrosine → Tyramine + CO2  (cytosol)

L-lysine degradation IX
1. L-Lysine:pyruvate aminotransferase (rxn00315_c0), EC 2.6.1.71
   Pyruvate + L-Lysine → 2-Aminoadipate 6-semialdehyde + L-Alanine  (cytosol)

2-oxobutanoate degradation I
1. 2-Oxobutanoate dehydrogenase, cytosolic (rxn12777_c0), EC 1.2.1.M8
   NADH + CO2 + Propionyl-CoA → NAD + CoA + 2-Oxobutyrate  (cytosol)

trehalose biosynthesis I
1. UDPglucose:D-glucose-6-phosphate 1-alpha-D-glucosyltransferase (rxn00605_c0), EC 2.4.1.15
   UDP-glucose + D-glucose-6-phosphate → UDP + Trehalose 6-phosphate  (cytosol)

Xylene degradation
1. propanal:NAD+ oxidoreductase (CoA-acylating) (rxn09944_c0), EC 1.2.1.-, 1.2.1.87
   NAD + CoA + Propanal → NADH + H+ + Propionyl-CoA  (cytosol)

archaetidylinositol biosynthesis
1. rxn44994_c0, EC 2.7.8.39
   Inositol 3-phosphate + 5'-O-[({[(2S)-2,3-bis{[(3R,7R,11R)-3,7,11,15-tetramethylhexadecyl]oxy}propoxy]phosphinato}oxy)phosphinato]cytidine → CMP + H+ + (2S)-2,3-bis{[(3R,7R,11R)-3,7,11,15-tetramethylhexadecyl]oxy}propyl (1S,2R,3S,4S,5R,6R)-2,3,4,6-tetrahydroxy-5-(phosphonatooxy)cyclohexyl phosphate  (cytosol)
2. rxn47256_c0
   H2O + (2S)-2,3-bis{[(3R,7R,11R)-3,7,11,15-tetramethylhexadecyl]oxy}propyl (1S,2R,3S,4S,5R,6R)-2,3,4,6-tetrahydroxy-5-(phosphonatooxy)cyclohexyl phosphate → Phosphate + 2,3-O-diphytanyl-sn-glycero-1-phospho-myo-inositol  (cytosol)